One subsystem of AGORA2 Streptococcus mutans 8ID3, a genome-scale metabolic model of Streptococcus mutans 8ID3, version 2.01: 4 reactions and 4 genes.

1. 6, 7-Dihydropteridine Reductase, EC 1.5.1.34
   6,7-dihydrobiopterin + H+ + NADH -> NAD+ + 5,6,7,8-tetrahydrobiopterin  (cytosol)
   Genes: SMU10_RS02830 or SMU10_RS03245

2. GTP Cyclohydrolase I, EC 3.5.4.16
   GTP + H2O -> 7,8-dihydroneopterin 3-triphosphate(4-) + Formate + H+  (cytosol)
   Genes: 857153.3.365_1.peg

3. 6-Pyruvoyltetrahydropterin Synthase, EC 4.2.3.12
   7,8-dihydroneopterin 3-triphosphate(4-) -> 6-pyruvoyl-5,6,7,8-tetrahydropterin + triphosphate(5-)  (cytosol)
   Genes: queD

4. NADPH:6, 7-Dihydropteridine Oxidoreductase Ec:1.5.1.34
   6,7-dihydrobiopterin + H+ + NADPH -> NADP+ + 5,6,7,8-tetrahydrobiopterin  (cytosol)
   Genes: SMU10_RS02830 or SMU10_RS03245

Genes: SMU10_RS02830, SMU10_RS03245, 857153.3.365_1.peg, queD

Subsystem: Tetrahydrobiopterin metabolism